Thiamine metabolism in Chlamydomonas reinhardtii
Subsystem of output_orthofinder_from_creinhardtii (svooss/iSO1949_N_oceanica-GEM), a genome-scale metabolic model of Chlamydomonas reinhardtii. It holds 5 reactions and 4 genes.

1. 5-amino-1-(5-phospho-D-ribosyl)imidazole formate-lyase (decarboxylating)
   5-amino-1-(5-phospho-D-ribosyl)imidazole + S-Adenosyl-L-methionine => 4-Amino-2-methyl-5-phosphomethylpyrimidine + 5'-Deoxyadenosine + L-Methionine + Formate + Carbon monoxide + H+  (cytosol)
   Genes: Cre05.g240850.t1.2

2. ATP:4-amino-2-methyl-5-phosphomethylpyrimidine phosphotransferase
   ATP + 4-Amino-2-methyl-5-phosphomethylpyrimidine => ADP + 2-Methyl-4-amino-5-hydroxymethylpyrimidine diphosphate  (cytosol)
   Genes: Cre08.g365600.t1.2

3. 2-Methyl-4-amino-5-hydroxymethylpyrimidine diphosphate 2-methyl-4-aminopyrimidine-5-methenyltransferase
   2-Methyl-4-amino-5-hydroxymethylpyrimidine diphosphate + 2-(2-Carboxy-4-methylthiazol-5-yl)ethyl phosphate + 2 H+ => Thiamine monophosphate + Diphosphate + CO2  (cytosol)
   Genes: Cre08.g365600.t1.2

4. ATP:thiamine diphosphotransferase
   ATP + Thiamine => AMP + Thiamine diphosphate + H+  (cytosol)
   Genes: Cre01.g040050.t1.1 or Cre13.g582201.t1.1

5. ATP:thiamine-diphosphate phosphotransferase
   ATP + Thiamine diphosphate => ADP + Thiamine triphosphate  (cytosol)
   Genes: Cre01.g040050.t1.1 or Cre13.g582201.t1.1

Genes: Cre05.g240850.t1.2, Cre08.g365600.t1.2, Cre01.g040050.t1.1, Cre13.g582201.t1.1